# Sulfur cycle - Escherichia coli O152:H28 SE11 (commensal)
KEGG pathway ecy01320
Organism: Escherichia coli O152:H28 SE11 (commensal) (Prokaryotes > Bacteria > Enterobacteria > Escherichia)
Derived from the reference map by orthology, which does not show that the pathway is active here.
Class: Pathway map

Sulfur is one of the six most common chemical elements CHNOPS that constitute living organisms. This map shows a biogeochemical cycle of sulfur compounds and how different microorganisms are responsible for chemical transformations under different environments including atmospheric, hydrospheric and lithospheric environments. Details of chemical reactions and responsible enzymes are shown in map00920 for Sulfur metabolism. Here chemical transformations are represented by KEGG modules, including sulfur reduction from elemental sulfur to hydrogen sulfide by sulfur-reducing bacteria and archaea, sulfide oxidation from hydrogen sulfide to elemental sulfur by sulfur-oxidizing phototrophs, sulfur oxidataion from thiosulfate to sulfate by sulfur-oxidizing chemotrophs, dissimilatory sulfate reduction by sulfate-reducing bacteria and archaea, and assimilatory sulfate reduction by both prokaryotes and eukaryotes excluding animals.

## Assimilatory sulfate reduction, sulfate => H2S (module M00176, complete in this genome)
(1) Sulfate => Adenylyl sulfate. ATP + Sulfate <=> Diphosphate + Adenylyl sulfate (R00529, EC 2.7.7.4). Catalysed by sulfate adenylyltransferase subunit 1: ECSE_3003; sulfate adenylyltransferase subunit 2: ECSE_3004.
(2) Adenylyl sulfate => 3'-Phosphoadenylyl sulfate. ATP + Adenylyl sulfate <=> ADP + 3'-Phosphoadenylyl sulfate (R00509, EC 2.7.1.25). Catalysed by adenylylsulfate kinase: ECSE_3002.
(3) 3'-Phosphoadenylyl sulfate => Sulfite. Thioredoxin + 3'-Phosphoadenylyl sulfate <=> Thioredoxin disulfide + Sulfite + Adenosine 3',5'-bisphosphate (R02021, EC 1.8.4.8). Catalysed by phosphoadenosine phosphosulfate reductase: ECSE_3018.
(4) Sulfite => Hydrogen sulfide. Hydrogen sulfide + 3 NADP+ + 3 H2O <=> Sulfite + 3 NADPH + 3 H+ (R00858, EC 1.8.1.2). Catalysed by sulfite reductase (NADPH) flavoprotein alpha-component: ECSE_3020; sulfite reductase (NADPH) hemoprotein beta-component: ECSE_3019.

## Further reactions
  Hydrogen sulfide => L-Cysteine. O-Acetyl-L-serine + Hydrogen sulfide <=> L-Cysteine + Acetate (R00897, EC 2.5.1.47). Catalysed by cysteine synthase: ECSE_2705.

## Modules complete in this genome
  Cysteine biosynthesis, serine => cysteine (M00021)
  Assimilatory sulfate reduction, sulfate => H2S (M00176)
